A KEGG organism pathway
Organism: Anastrepha ludens (Mexican fruit fly) (Eukaryotes > Animals > Insects > Diptera) (part 5 of 9)
The steps and any description are KEGG's general ones. This genome's genes are matched to them by orthology.

[Reaction sequence 77 (genes listed for only part of it)]
3) (GalNAc)2 (GlcA)1 (LIdoA)1 (S)2 <=> (GalNAc)2 (GlcA)1 (S)2. G13042 + H2O <=> G12336 + L-Iduronic acid (R07822, EC 3.2.1.76). Catalysed by L-iduronidase: 128863069.
4) (GalNAc)2 (GlcA)1 (S)2 <=> (GalNAc)2 (GlcA)1 (S)1. G12336 + H2O <=> G13043 + Sulfate (R07823, EC 3.1.6.12). Catalysed by arylsulfatase B: 128860195, 128865928.
5) (GalNAc)2 (GlcA)1 (S)1 <=> DWA-2. Reaction R07824. No gene is listed for this step.

[Reaction sequence 78 (genes listed for only part of it)]
1) UDP-N-acetyl-alpha-D-glucosamine <=> N-Acetyl-D-mannosamine. Reaction R00414. No gene is listed for this step.
2) N-Acetyl-D-mannosamine <=> N-Acetyl-D-mannosamine 6-phosphate. Reaction R02705. No gene is listed for this step.
3) N-Acetyl-D-mannosamine 6-phosphate <=> N-Acetylneuraminate 9-phosphate. N-Acetylneuraminate 9-phosphate + Orthophosphate <=> N-Acetyl-D-mannosamine 6-phosphate + Phosphoenolpyruvate + H2O (R04435, EC 2.5.1.56, 2.5.1.57). Catalysed by sialic acid synthase: NANS (128865303).
4) N-Acetylneuraminate 9-phosphate <=> N-Acetylneuraminate. N-Acetylneuraminate 9-phosphate + H2O <=> N-Acetylneuraminate + Orthophosphate (R01805, EC 3.1.3.29). Catalysed by N-acylneuraminate-9-phosphatase: 128857972.
5) N-Acetylneuraminate <=> CMP-N-acetylneuraminate. CTP + N-Acetylneuraminate <=> Diphosphate + CMP-N-acetylneuraminate (R01117, EC 2.7.7.43). Catalysed by N-acylneuraminate/3-deoxy-D-glycero-D-galacto-nononate cytidylyltransferase: Csas (128860481).
6) CMP-N-acetylneuraminate <=> CMP-N-glycoloylneuraminate. Reaction R01115. No gene is listed for this step.

[Reaction sequence 79 (genes listed for only part of it)]
1) Pregnenolone <=> 17alpha-Hydroxypregnenolone. Reaction R03783. No gene is listed for this step.
2) 17alpha-Hydroxypregnenolone <=> Dehydroepiandrosterone. Reaction R08517. No gene is listed for this step.
3) Dehydroepiandrosterone <=> Androstenedione. Dehydroepiandrosterone + NAD+ <=> Androstenedione + NADH + H+ (R01837, EC 1.1.1.145, 5.3.3.1). Catalysed by 3beta-hydroxy-Delta5-steroid dehydrogenase / steroid Delta-isomerase: 128859875.
4) Androstenedione <=> Testosterone. Testosterone + NAD+ <=> Androstenedione + NADH + H+ (R01836, EC 1.1.1.239). Catalysed by 17beta-estradiol 17-dehydrogenase / 3alpha(17beta)-hydroxysteroid dehydrogenase (NAD+) / 3-oxoacyl-[acyl-carrier protein] reductase alpha subunit: 128856628.
5) Testosterone <=> Dihydrotestosterone. Dihydrotestosterone + NADP+ <=> Testosterone + NADPH + H+ (R02497, EC 1.3.1.22). Catalysed by 3-oxo-5-alpha-steroid 4-dehydrogenase 3 / polyprenol reductase: 128865040.

[Reaction sequence 80 (genes listed for only part of it)]
1) 1D-myo-Inositol 1,3,4-trisphosphate <=> 1D-myo-Inositol 1,3,4,6-tetrakisphosphate. Reaction R03429. No gene is listed for this step.
2) 1D-myo-Inositol 1,3,4,6-tetrakisphosphate <=> 1D-myo-Inositol 1,3,4,5,6-pentakisphosphate. ATP + 1D-myo-Inositol 1,3,4,6-tetrakisphosphate <=> ADP + 1D-myo-Inositol 1,3,4,5,6-pentakisphosphate (R03478, EC 2.7.1.140). Catalysed by inositol-polyphosphate multikinase: Ipk2 (128857324).
3) 1D-myo-Inositol 1,3,4,5,6-pentakisphosphate <=> Phytic acid. Phytic acid + ADP <=> 1D-myo-Inositol 1,3,4,5,6-pentakisphosphate + ATP (R05202, EC 2.7.1.158). Catalysed by inositol-pentakisphosphate 2-kinase: Cib2 (128866436).

[Reaction sequence 81 (genes listed for only part of it)]
1) Putrescine <=> N-Acetylputrescine. Reaction R01156. No gene is listed for this step.
2) N-Acetylputrescine <=> N4-Acetylaminobutanal. N-Acetylputrescine + H2O + Oxygen <=> N4-Acetylaminobutanal + Ammonia + Hydrogen peroxide (R04025, EC 1.4.3.4). Catalysed by monoamine oxidase: shps (128860817).
3) N4-Acetylaminobutanal <=> 4-Acetamidobutanoate. N4-Acetylaminobutanal + NAD+ + H2O <=> 4-Acetamidobutanoate + NADH + H+ (R05050, EC 1.2.1.3). Catalysed by aldehyde dehydrogenase (NAD+): 128855608, Aldh; aldehyde dehydrogenase family 7 member A1: Aldh7A1.
4) 4-Acetamidobutanoate <=> 4-Aminobutanoate. Reaction R01987. No gene is listed for this step.

[Reaction sequence 82 (genes listed for only part of it)]
1) (Gal)2 (GlcA)1 (Xyl)1 (Ser)1 <=> (Gal)2 (GalNAc)1 (GlcA)1 (Xyl)1 (Ser)1. Reaction R05929. No gene is listed for this step.
2) (Gal)2 (GalNAc)1 (GlcA)1 (Xyl)1 (Ser)1 <=> (Gal)2 (GalNAc)1 (GlcA)2 (Xyl)1 (Ser)1. UDP-D-glucuronate + G00158 <=> UDP + G00159 (R05931, EC 2.4.1.226). Catalysed by chondroitin polymerizing factor: Chpf (128857208); chondroitin sulfate synthase: Chsy (128856926).
3) (Gal)2 (GalNAc)1 (GlcA)2 (Xyl)1 (Ser)1 <=> (Gal)2 (GalNAc)2 (GlcA)2 (Xyl)1 (Ser)1. UDP-N-acetyl-D-galactosamine + G00159 <=> UDP + G00160 (R05932, EC 2.4.1.175). Catalysed by chondroitin polymerizing factor: Chpf; chondroitin sulfate synthase: Chsy.

[Reaction sequence 83 (genes listed for only part of it)]
1) Choline <=> Choline phosphate. ATP + Choline <=> ADP + Choline phosphate (R01021, EC 2.7.1.32). Catalysed by choline/ethanolamine kinase: 128862980.
2) Choline phosphate <=> CDP-choline. CTP + Choline phosphate <=> Diphosphate + CDP-choline (R01890, EC 2.7.7.15). Catalysed by choline-phosphate cytidylyltransferase: Pcyt2 (128859543).
3) CDP-choline <=> Phosphatidylcholine. Reaction R01321. No gene is listed for this step.

[Reaction sequence 84 (genes listed for only part of it)]
1) Phosphatidate <=> CDP-diacylglycerol. CTP + Phosphatidate <=> Diphosphate + CDP-diacylglycerol (R01799, EC 2.7.7.41). Catalysed by phosphatidate cytidylyltransferase: Cds (128859940).
2) CDP-diacylglycerol <=> Phosphatidylserine. Reaction R01800. No gene is listed for this step.
3) Phosphatidylserine <=> Phosphatidylethanolamine. Phosphatidylserine <=> Phosphatidylethanolamine + CO2 (R02055, EC 4.1.1.65). Catalysed by phosphatidylserine decarboxylase: Pisd (128855158).

[Further reactions]
- (25R)-3alpha,7alpha,12alpha-Trihydroxy-5beta-cholestan-26-oyl-CoA <=> (25S)-3alpha,7alpha,12alpha-Trihydroxy-5beta-cholestan-26-oyl-CoA (R08734, EC 5.1.99.4). Catalysed by alpha-methylacyl-CoA racemase: Amacr (128865262).
- (25R)-3alpha,7alpha-Dihydroxy-5beta-cholestanoyl-CoA <=> (25S)-3alpha,7alpha-Dihydroxy-5beta-cholestanoyl-CoA (R08739, EC 5.1.99.4). Catalysed by alpha-methylacyl-CoA racemase: Amacr.
- 4,4-Dimethyl-5alpha-cholesta-8,14,24-trien-3beta-ol <=> 14-Demethyllanosterol. 14-Demethyllanosterol + NADP+ <=> 4,4-Dimethyl-5alpha-cholesta-8,14,24-trien-3beta-ol + NADPH + H+ (R05639, EC 1.3.1.70). Catalysed by Delta14-sterol reductase (lamin-B receptor): LBR (128868898).
- OPC8-CoA <=> trans-2-Enoyl-OPC8-CoA. OPC8-CoA + FAD <=> trans-2-Enoyl-OPC8-CoA + FADH2 (R07888, EC 1.3.3.6). Catalysed by acyl-CoA oxidase: ACOX1, 128863043, 128863190, Acox3, 128866801, 128866836, 128867600.
- OPC6-CoA <=> trans-2-Enoyl-OPC6-CoA. OPC6-CoA + FAD <=> trans-2-Enoyl-OPC6-CoA + FADH2 (R07892, EC 1.3.3.6). Catalysed by acyl-CoA oxidase: ACOX1, 128863043, 128863190, Acox3, 128866801, 128866836, 128867600.
- OPC4-CoA <=> trans-2-Enoyl-OPC4-CoA. OPC4-CoA + FAD <=> trans-2-Enoyl-OPC4-CoA + FADH2 (R07896, EC 1.3.3.6). Catalysed by acyl-CoA oxidase: ACOX1, 128863043, 128863190, Acox3, 128866801, 128866836, 128867600.
- 4-Coumarate <=> p-Coumaroyl-CoA. ATP + 4-Coumarate + CoA <=> AMP + Diphosphate + p-Coumaroyl-CoA (R01616, EC 6.2.1.12). Catalysed by 4-coumarate--CoA ligase: 128855156, pdgy (128859309).
- Pyruvate <=> Oxaloacetate. ATP + Pyruvate + HCO3- <=> ADP + Orthophosphate + Oxaloacetate (R00344, EC 6.4.1.1). Catalysed by pyruvate carboxylase: PCB (128868385).
- Citrate <=> Acetyl-CoA. ATP + Citrate + CoA <=> ADP + Orthophosphate + Acetyl-CoA + Oxaloacetate (R00352, EC 2.3.3.8). Catalysed by ATP citrate (pro-S)-lyase: ATPCL (128866158).
- 2-Oxoglutarate <=> L-Glutamate. L-Glutamate + NADP+ + H2O <=> 2-Oxoglutarate + Ammonia + NADPH + H+ (R00248, EC 1.4.1.3). Catalysed by glutamate dehydrogenase (NAD(P)+): bb8 (128855447), Gdh (128855572).
- D-Erythrose 4-phosphate + Glycerone phosphate <=> Sedoheptulose 1,7-bisphosphate. Sedoheptulose 1,7-bisphosphate <=> Glycerone phosphate + D-Erythrose 4-phosphate (R01829, EC 4.1.2.13). Catalysed by fructose-bisphosphate aldolase, class I: 128866332, 128866941, Ald1.
- 3-Methyl-2-oxobutanoic acid <=> L-Valine. L-Valine + 2-Oxoglutarate <=> 3-Methyl-2-oxobutanoic acid + L-Glutamate (R01214, EC 2.6.1.42). Catalysed by branched-chain amino acid aminotransferase: Bcat.
- (S)-3-Methyl-2-oxopentanoic acid <=> L-Isoleucine. L-Isoleucine + 2-Oxoglutarate <=> (S)-3-Methyl-2-oxopentanoic acid + L-Glutamate (R02199, EC 2.6.1.42). Catalysed by branched-chain amino acid aminotransferase: Bcat.
- Dolichyl phosphate D-mannose + [Protein]-L-serine <=> (Man)1 (Ser/Thr)1. Dolichyl phosphate D-mannose + [Protein]-L-serine <=> Dolichyl phosphate + G13027 (R07620, EC 2.4.1.109). Catalysed by dolichyl-phosphate-mannose-protein mannosyltransferase: rt (128860770), twisted (128871879).
- (GalNAc)1 (GlcNAc)1 (Man)1 (Rib-ol)1 (P)2 (Ser/Thr)1 <=> (GalNAc)1 (GlcNAc)1 (Man)1 (Rib-ol)2 (P)3 (Ser/Thr)1. G13093 + CDP-ribitol <=> G13094 + CMP (R12295, EC 2.7.8.-). Catalysed by fukutin-related protein: 128867381.
- (GalNAc)1 (GlcNAc)1 (Man)1 (Rib-ol)2 (Xyl)1 (P)3 (Ser/Thr)1 <=> (GalNAc)1 (GlcA)1 (GlcNAc)1 (Man)1 (Rib-ol)2 (Xyl)1 (P)3 (Ser/Thr)1. G13095 + UDP-D-glucuronate <=> G13096 + UDP (R12296, EC 2.4.1.-). Catalysed by beta-1,4-glucuronyltransferase 1: 128866866.
- D-Glycerate <=> 2-Phospho-D-glycerate. D-Glycerate + ATP <=> 2-Phospho-D-glycerate + ADP (R08572, EC 2.7.1.165). Catalysed by glycerate 2-kinase: 128862761.
- L-Glutamate <=> L-Glutamyl-tRNA(Glu). tRNA(Glu) + L-Glutamate + ATP <=> L-Glutamyl-tRNA(Glu) + Diphosphate + AMP (R05578, EC 6.1.1.17). Catalysed by glutamyl-tRNA synthetase: GluRS-m (128862509); bifunctional glutamyl/prolyl-tRNA synthetase: GluProRS (128856108).
- Malonyl-[acp] methyl ester <=> 3-Ketoglutaryl-[acp] methyl ester. Malonyl-[acp] methyl ester + Malonyl-[acyl-carrier protein] <=> 3-Ketoglutaryl-[acp] methyl ester + CO2 + Acyl-carrier protein (R10115, EC 2.3.1.179). Catalysed by 3-oxoacyl-[acyl-carrier-protein] synthase II: 128855119.
- Glutaryl-[acp] methyl ester <=> 3-Ketopimeloyl-[acp] methyl ester. Glutaryl-[acp] methyl ester + Malonyl-[acyl-carrier protein] <=> 3-Ketopimeloyl-[acp] methyl ester + CO2 + Acyl-carrier protein (R10119, EC 2.3.1.179). Catalysed by 3-oxoacyl-[acyl-carrier-protein] synthase II: 128855119.
- Uridine <=> alpha-D-Ribose 1-phosphate. Uridine + Orthophosphate <=> Uracil + alpha-D-Ribose 1-phosphate (R01876, EC 2.4.2.3). Catalysed by uridine phosphorylase: 128855472, 128855481, 128855741.
- Riboflavin <=> FMN. ATP + Riboflavin <=> ADP + FMN (R00549, EC 2.7.1.26). Catalysed by riboflavin kinase: Rfk (128865765).
- FMN <=> FAD. ATP + FMN <=> Diphosphate + FAD (R00161, EC 2.7.7.2). Catalysed by FAD synthetase: Flad1 (128858969).
- L-Cystathionine <=> L-Homocysteine. L-Cystathionine + H2O <=> L-Homocysteine + Ammonia + Pyruvate (R01286, EC 4.4.1.13). Catalysed by kynurenine---oxoglutarate transaminase / cysteine-S-conjugate beta-lyase / glutamine---phenylpyruvate transaminase: Kyat (128871647).
- 5-Carboxy-2-pentenoyl-CoA <=> (3S)-3-Hydroxyadipyl-CoA. 5-Carboxy-2-pentenoyl-CoA + H2O <=> (3S)-3-Hydroxyadipyl-CoA (R06942, EC 4.2.1.17). Catalysed by enoyl-CoA hydratase: Echs1; enoyl-CoA hydratase / long-chain 3-hydroxyacyl-CoA dehydrogenase: Mtpalpha.
- D-Fructose 6-phosphate <=> D-Mannose 6-phosphate. D-Mannose 6-phosphate <=> D-Fructose 6-phosphate (R00772, EC 5.3.1.8). Catalysed by mannose-6-phosphate isomerase: Mpi (128871947).
- Oxaloacetate <=> L-Aspartate. L-Aspartate + 2-Oxoglutarate <=> Oxaloacetate + L-Glutamate (R00355, EC 2.6.1.1). Catalysed by aspartate aminotransferase, cytoplasmic: Got1; aspartate aminotransferase, mitochondrial: 128865364, 128865365.
- Pyruvate <=> L-Alanine. L-Alanine + 2-Oxoglutarate <=> Pyruvate + L-Glutamate (R00258, EC 2.6.1.2). Catalysed by alanine transaminase: 128857955.
- 7,8-Dihydroneopterin 3'-triphosphate <=> 6-Carboxy-5,6,7,8-tetrahydropterin. 7,8-Dihydroneopterin 3'-triphosphate + H2O <=> 6-Carboxy-5,6,7,8-tetrahydropterin + Acetaldehyde + Triphosphate (R09959, EC 4.1.2.50). Catalysed by 6-pyruvoyltetrahydropterin/6-carboxytetrahydropterin synthase: purple.
- Acetate <=> Acetyl-CoA. ATP + Acetate + CoA <=> AMP + Diphosphate + Acetyl-CoA (R00235, EC 6.2.1.1). Catalysed by acetyl-CoA synthetase: AcCoAS (128862246).
- 2-Oxo-3-hydroxy-4-phosphobutanoate <=> O-Phospho-4-hydroxy-L-threonine. O-Phospho-4-hydroxy-L-threonine + 2-Oxoglutarate <=> 2-Oxo-3-hydroxy-4-phosphobutanoate + L-Glutamate (R05085, EC 2.6.1.52). Catalysed by phosphoserine aminotransferase: 128855532.
- Pyridoxine phosphate <=> Pyridoxal phosphate. Pyridoxine phosphate + Oxygen <=> Hydrogen peroxide + Pyridoxal phosphate (R00278, EC 1.4.3.5). Catalysed by pyridoxamine 5'-phosphate oxidase: sgll (128871006).
- Thiamin monophosphate <=> Thiamine. Thiamin monophosphate + H2O <=> Thiamine + Orthophosphate (R02135, EC 3.1.3.1, 3.1.3.2). Catalysed by alkaline phosphatase: Alp4, 128855941, 128855942, 128856755, Alp12, Alp10, Alp13, 128862043, Alp6, 128866733, 128867691; low molecular weight phosphotyrosine protein phosphatase: Argp (128855962), 128855963.
- Thiamine <=> Thiamin diphosphate. ATP + Thiamine <=> AMP + Thiamin diphosphate (R00619, EC 2.7.6.2). Catalysed by thiamine pyrophosphokinase: 128870242.
- L-Tryptophan <=> Tryptamine. L-Tryptophan <=> Tryptamine + CO2 (R00685, EC 4.1.1.105, 4.1.1.28). Catalysed by aromatic-L-amino-acid/L-tryptophan decarboxylase: 128864253.
- 17alpha-Hydroxypregnenolone <=> 17alpha-Hydroxyprogesterone. 17alpha-Hydroxypregnenolone + NAD+ <=> 17alpha-Hydroxyprogesterone + NADH + H+ (R03327, EC 1.1.1.145, 5.3.3.1). Catalysed by 3beta-hydroxy-Delta5-steroid dehydrogenase / steroid Delta-isomerase: 128859875.
- Pregnenolone <=> Progesterone. Pregnenolone + NAD+ <=> Progesterone + NADH + H+ (R02216, EC 1.1.1.145, 5.3.3.1). Catalysed by 3beta-hydroxy-Delta5-steroid dehydrogenase / steroid Delta-isomerase: 128859875.
- [Protein]-L-serine + UDP-N-acetyl-D-galactosamine <=> Tn antigen. UDP-N-acetyl-D-galactosamine + [Protein]-L-serine <=> UDP + Tn antigen (R05907, EC 2.4.1.41). Catalysed by polypeptide N-acetylgalactosaminyltransferase: 128855913, Pgant7 (128857202), Pgant4 (128858745), Pgant6 (128859712), 128861862, Pgant8 (128862486), 128864897, Pgant35A (128865013), Pgant5 (128865189), Pgant3 (128865985), Pgant1 (128866775), 128868759.
- Tn antigen <=> Thomsen-Friedenreich antigen. UDP-D-galactose + Tn antigen <=> UDP + Thomsen-Friedenreich antigen (R05908, EC 2.4.1.122). Catalysed by glycoprotein-N-acetylgalactosamine 3-beta-galactosyltransferase: 128857498, 128861557, 128862488, 128863252, 128864473, 128864507, C1GalTA (128865417).
- L-Threonine <=> 2-Oxobutanoate. L-Threonine <=> 2-Oxobutanoate + Ammonia (R00996, EC 4.3.1.19). Catalysed by threonine dehydratase: 128855308, 128855309.
- L-Cystathionine <=> L-Cysteine. L-Cystathionine + H2O <=> L-Cysteine + Ammonia + 2-Oxobutanoate (R01001, EC 4.4.1.1). Catalysed by cystathionine gamma-lyase: Cth (128858564).
- L-Tyrosine <=> Tyramine. L-Tyrosine <=> Tyramine + CO2 (R00736, EC 4.1.1.28). Catalysed by aromatic-L-amino-acid/L-tryptophan decarboxylase: 128864253.
- (2R)-3-Sulfolactate <=> 3-Sulfopyruvate. (2R)-3-Sulfolactate + NAD+ <=> 3-Sulfopyruvate + NADH + H+ (R07136, EC 1.1.1.37). Catalysed by malate dehydrogenase: Mdh1, 128863351; malate dehydrogenase: Mdh2, 128863831, 128864233.
- N-Acetylornithine <=> L-Ornithine. N-Acetylornithine + H2O <=> Acetate + L-Ornithine (R00669, EC 3.5.1.14). Catalysed by aminoacylase: 128857977, 128857978, 128857979.
- L-Aspartate <=> beta-Alanine. L-Aspartate <=> beta-Alanine + CO2 (R00489, EC 4.1.1.11, 4.1.1.15). Catalysed by glutamate decarboxylase: Gad1; sulfinoalanine decarboxylase / aspartate 1-decarboxylase: 128861124, black (128863823).
- Acetoacetate <=> (R)-3-Hydroxybutanoate. (R)-3-Hydroxybutanoate + NAD+ <=> Acetoacetate + NADH + H+ (R01361, EC 1.1.1.30). Catalysed by 3-hydroxybutyrate dehydrogenase: 128859169.
- L-Serine <=> Pyruvate. L-Serine <=> Pyruvate + Ammonia (R00220, EC 4.3.1.19). Catalysed by threonine dehydratase: 128855308, 128855309.
- 3-Aminopropanal <=> beta-Alanine. 3-Aminopropanal + NAD+ + H2O <=> beta-Alanine + NADH + H+ (R00904, EC 1.2.1.3, 1.2.1.5). Catalysed by aldehyde dehydrogenase (NAD+): 128855608, Aldh; aldehyde dehydrogenase (NAD(P)+): Aldh-III (128868690); aldehyde dehydrogenase family 7 member A1: Aldh7A1.
- N-Acetyl-alpha-D-galactosamine 1-phosphate <=> UDP-N-acetyl-D-galactosamine. UTP + N-Acetyl-alpha-D-galactosamine 1-phosphate <=> Diphosphate + UDP-N-acetyl-D-galactosamine (R10183, EC 2.7.7.83). Catalysed by UDP-N-acetylglucosamine/UDP-N-acetylgalactosamine diphosphorylase: mmy.
- (S)-Malate <=> Pyruvate + CO2. (S)-Malate + NADP+ <=> Pyruvate + CO2 + NADPH + H+ (R00216, EC 1.1.1.40). Catalysed by malate dehydrogenase (oxaloacetate-decarboxylating)(NADP+): Men-b (128854998), Men (128855582).
- Sulfate <=> Adenylyl sulfate. ATP + Sulfate <=> Diphosphate + Adenylyl sulfate (R00529, EC 2.7.7.4). Catalysed by 3'-phosphoadenosine 5'-phosphosulfate synthase: Papss (128863833).
- Adenylyl sulfate <=> 3'-Phosphoadenylyl sulfate. ATP + Adenylyl sulfate <=> ADP + 3'-Phosphoadenylyl sulfate (R00509, EC 2.7.1.25). Catalysed by 3'-phosphoadenosine 5'-phosphosulfate synthase: Papss.
- 2,5-Dioxopentanoate <=> 2-Oxoglutarate. 2,5-Dioxopentanoate + NADP+ + H2O <=> 2-Oxoglutarate + NADPH + H+ (R00264, EC 1.2.1.3). Catalysed by aldehyde dehydrogenase (NAD+): 128855608, Aldh.
- Phenylpyruvate <=> L-Phenylalanine. L-Phenylalanine + 2-Oxoglutarate <=> Phenylpyruvate + L-Glutamate (R00694, EC 2.6.1.1, 2.6.1.5). Catalysed by tyrosine aminotransferase: Tat; aspartate aminotransferase, cytoplasmic: Got1; aspartate aminotransferase, mitochondrial: 128865364, 128865365.
- 1-Acylglycerol <=> Glycerol. 1-Acylglycerol + H2O <=> Glycerol + Fatty acid (R01351, EC 3.1.1.23). Catalysed by abhydrolase domain-containing protein 16A: 128860830.
- L-Glutamate 5-semialdehyde <=> L-Glutamate. L-Glutamate 5-semialdehyde + NADP+ + H2O <=> L-Glutamate + NADPH + H+ (R13148, EC 1.2.1.88). Catalysed by 1-pyrroline-5-carboxylate dehydrogenase: 128855898.
- Sarcosine <=> Glycine. Sarcosine + Tetrahydrofolate + Electron-transferring flavoprotein <=> Glycine + 5,10-Methylenetetrahydrofolate + Reduced electron-transferring flavoprotein (R00611, EC 1.5.8.3). Catalysed by sarcosine dehydrogenase: Sardh (128867436).
- D-Mannose 6-phosphate <=> 3-Deoxy-D-glycero-D-galacto-non-2-ulopyranosonate 9-phosphate. Phosphoenolpyruvate + D-Mannose 6-phosphate + H2O <=> 3-Deoxy-D-glycero-D-galacto-non-2-ulopyranosonate 9-phosphate + Orthophosphate (R11439, EC 2.5.1.132). Catalysed by sialic acid synthase: NANS.
- 3-Deoxy-D-glycero-D-galacto-non-2-ulopyranosonate <=> CMP-3-deoxy-D-glycero-D-galacto-non-2-ulopyranosonate. CTP + 3-Deoxy-D-glycero-D-galacto-non-2-ulopyranosonate <=> Diphosphate + CMP-3-deoxy-D-glycero-D-galacto-non-2-ulopyranosonate (R11441, EC 2.7.7.92). Catalysed by N-acylneuraminate/3-deoxy-D-glycero-D-galacto-nononate cytidylyltransferase: Csas.
- UDP-glucuronate <=> UDP-D-xylose. UDP-glucuronate <=> UDP-D-xylose + CO2 (R01384, EC 4.1.1.35). Catalysed by UDP-glucuronate decarboxylase: Uxs (128859908).
- myo-Inositol <=> D-Glucuronate. myo-Inositol + Oxygen <=> D-Glucuronate + H2O (R01184, EC 1.13.99.1). Catalysed by inositol oxygenase: 128859211.
- N-Acetyl-D-glucosamine <=> N-Acetyl-D-glucosamine 6-phosphate. ATP + N-Acetyl-D-glucosamine <=> ADP + N-Acetyl-D-glucosamine 6-phosphate (R01201, EC 2.7.1.59). Catalysed by N-acetylglucosamine kinase: 128855697.
- N-Acylsphingosine <=> Glucosylceramide. UDP-glucose + N-Acylsphingosine <=> UDP + Glucosylceramide (R01497, EC 2.4.1.80). Catalysed by ceramide glucosyltransferase: 128869478, 128869488, 128870458.
- Betaine aldehyde <=> Betaine. Betaine aldehyde + NAD+ + H2O <=> Betaine + NADH + 2 H+ (R02565, EC 1.2.1.8). Catalysed by aldehyde dehydrogenase family 7 member A1: Aldh7A1.
- Betaine aldehyde <=> Betaine. Betaine aldehyde + NADP+ + H2O <=> Betaine + NADPH + 2 H+ (R02566, EC 1.2.1.8). Catalysed by aldehyde dehydrogenase family 7 member A1: Aldh7A1.
- Lactosylceramide <=> Globotriaosylceramide. UDP-D-galactose + Lactosylceramide <=> UDP + Globotriaosylceramide (R05960, EC 2.4.1.228). Catalysed by lactosylceramide 4-alpha-galactosyltransferase: 128868949.
- Hexadecanoic acid <=> Palmitoyl-CoA. ATP + Hexadecanoic acid + CoA <=> AMP + Palmitoyl-CoA + Diphosphate (R01280, EC 6.2.1.3). Catalysed by long-chain-fatty-acid---CoA ligase: 128860733, Acsl (128867907); long-chain-fatty-acid---CoA ligase: bgm (128863009), 128863954, 128863955, 128864037.
- Ubiquinone + NADH + H+ => Ubiquinol + NAD+. Ubiquinone + NADH + H+ + 4 H+ <=> Ubiquinol + NAD+ + 4 H+ (R11945, EC 7.1.1.2). Catalysed by NADH-ubiquinone oxidoreductase chain 6: 128864711; NADH dehydrogenase (ubiquinone) Fe-S protein 1: ND-75 (128856870); NADH dehydrogenase (ubiquinone) Fe-S protein 2: ND-49 (128863377), ND-49L (128864673); NADH dehydrogenase (ubiquinone) Fe-S protein 3: ND-30 (128860284); NADH dehydrogenase (ubiquinone) Fe-S protein 7: 128856865, 128856869; NADH dehydrogenase (ubiquinone) Fe-S protein 8: ND-23 (128865066); NADH dehydrogenase (ubiquinone) flavoprotein 1: 128856654, ND-51 (128864003); NADH dehydrogenase (ubiquinone) flavoprotein 2: ND-24 (128856640).
- Ubiquinone + Succinate <=> Ubiquinol + Fumarate (R13223, EC 1.3.5.1). Catalysed by succinate dehydrogenase (ubiquinone) flavoprotein subunit: SdhA, 128866793; succinate dehydrogenase (ubiquinone) iron-sulfur subunit: 128856781, SdhB.
- D-Ribose 5-phosphate <=> 5-Phospho-alpha-D-ribose 1-diphosphate. ATP + D-Ribose 5-phosphate <=> AMP + 5-Phospho-alpha-D-ribose 1-diphosphate (R01049, EC 2.7.6.1). Catalysed by ribose-phosphate pyrophosphokinase: Prps (128859814).
- (Glc)3 (GlcNAc)2 (Man)9 (PP-Dol)1 + Protein asparagine <=> Dolichyl diphosphate + (Glc)3 (GlcNAc)2 (Man)9 (Asn)1. Protein asparagine + G00008 <=> Dolichyl diphosphate + G00009 (R05976, EC 2.4.99.18). Catalysed by dolichyl-diphosphooligosaccharide---protein glycosyltransferase subunit 4: 128865713; dolichyl-diphosphooligosaccharide---protein glycosyltransferase: Stt3A (128857951), Stt3B (128866283); dolichyl-diphosphooligosaccharide---protein glycosyltransferase subunit 1 (ribophorin I): 128863703; dolichyl-diphosphooligosaccharide---protein glycosyltransferase subunit 2 (ribophorin II): OstDelta (128866065); dolichyl-diphosphooligosaccharide---protein glycosyltransferase subunit DAD1/OST2: Dad1 (128862979); dolichyl-diphosphooligosaccharide---protein glycosyltransferase subunit DDOST/WBP1: Ost48 (128857325).
- ADP + Orthophosphate <=> ATP + H2O. ATP + H2O <=> ADP + Orthophosphate (R00086, EC 3.6.1.15). Catalysed by nucleoside-triphosphatase: 128860914.
- Malonyl-[acyl-carrier protein] + Hexadecanoyl-[acp] <=> 3-Oxostearoyl-[acp]. Hexadecanoyl-[acp] + Malonyl-[acyl-carrier protein] <=> 3-Oxostearoyl-[acp] + Acyl-carrier protein + CO2 (R07762, EC 2.3.1.179, 2.3.1.199). Catalysed by 3-oxoacyl-[acyl-carrier-protein] synthase II: 128855119; elongation of very long chain fatty acids protein 6: Baldspot (128861487).
- Tetradecanoyl-[acp] <=> Tetradecanoic acid. Tetradecanoyl-[acp] + H2O <=> Acyl-carrier protein + Tetradecanoic acid (R08159, EC 3.1.2.14). Catalysed by fatty acid synthase, animal type: FASN1, FASN3.
- Hexadecanoyl-[acp] <=> Hexadecanoic acid. Hexadecanoyl-[acp] + H2O <=> Acyl-carrier protein + Hexadecanoic acid (R01706, EC 2.3.1.85). Catalysed by fatty acid synthase, animal type: FASN1, FASN3.
- Hexadecanoic acid <=> Palmitoyl-CoA. Palmitoyl-CoA + H2O <=> CoA + Hexadecanoic acid (R01274, EC 3.1.2.22). Catalysed by palmitoyl-protein thioesterase: Ppt1 (128856597), Ppt2 (128863941).
- Palmitoyl-CoA + Retinol <=> CoA + Retinyl palmitate (R02367, EC 2.3.1.76). Catalysed by diacylglycerol O-acyltransferase 1: mdy.
- Retinol <=> Retinal. Retinol + NAD+ <=> Retinal + NADH + H+ (R02124, EC 1.1.1.1, 1.1.1.105). Catalysed by alcohol dehydrogenase: 128855490, 128859847, 128859858, 128860275, 128863061; S-(hydroxymethyl)glutathione dehydrogenase / alcohol dehydrogenase: Fdh (128862984); all-trans-retinol dehydrogenase (NAD+): Ldsdh1 (128857004), 128863202, 128864982, 128865424.
- Links Retinol and Retinyl ester. Acyl-CoA + Retinol <=> CoA + Retinyl ester (R02366, EC 2.3.1.76). Catalysed by diacylglycerol O-acyltransferase 1: mdy.
- 11-cis-Retinol <=> 11-cis-Retinyl palmitate. Palmitoyl-CoA + 11-cis-Retinol <=> CoA + 11-cis-Retinyl palmitate (R08381, EC 2.3.1.76). Catalysed by diacylglycerol O-acyltransferase 1: mdy.
- Retinol <=> Retinal. Retinol + NADP+ <=> Retinal + NADPH + H+ (R08379, EC 1.1.1.300, 1.1.1.-). Catalysed by dehydrogenase/reductase SDR family member 4: Dhrs4 (128859691).
- CoA <=> Acyl-carrier protein. CoA + Apo-[acyl-carrier protein] <=> Adenosine 3',5'-bisphosphate + Acyl-carrier protein (R01625, EC 2.7.8.-). Catalysed by 4'-phosphopantetheinyl transferase: 128859903.
- Malonyl-CoA <=> Very-long-chain 3-oxoacyl-CoA. Very-long-chain acyl-CoA + Malonyl-CoA <=> Very-long-chain 3-oxoacyl-CoA + CO2 + CoA (R10825, EC 2.3.1.199). Catalysed by elongation of very long chain fatty acids protein 6: Baldspot; elongation of very long chain fatty acids protein 4: 128857483, 128861584, 128861848, 128867452; elongation of very long chain fatty acids protein 7: 128855109, 128855111, Elovl7 (128855112).
- Acetoacetyl-CoA <=> Acetoacetate. Succinyl-CoA + Acetoacetate <=> Succinate + Acetoacetyl-CoA (R00410, EC 2.8.3.5). Catalysed by 3-oxoacid CoA-transferase: SCOT (128859780).
- Cholesterol <=> 7-Dehydrocholesterol. Cholesterol + Oxygen + NADH + H+ <=> 7-Dehydrocholesterol + NAD+ + 2 H2O (R11007, EC 1.14.19.21). Catalysed by cholesterol 7-desaturase: nvd (128866399).
- Cholesterol <=> 7-Dehydrocholesterol. Cholesterol + Oxygen + NADPH + H+ <=> 7-Dehydrocholesterol + NADP+ + 2 H2O (R11008, EC 1.14.19.21). Catalysed by cholesterol 7-desaturase: nvd.
- Carnosine <=> beta-Alanyl-N(pi)-methyl-L-histidine. S-Adenosyl-L-methionine + Carnosine <=> S-Adenosyl-L-homocysteine + beta-Alanyl-N(pi)-methyl-L-histidine (R02144, EC 2.1.1.22). Catalysed by carnosine N-methyltransferase: 128858980.
- beta-Alanine <=> Carnosine. Carnosine + H2O <=> beta-Alanine + L-Histidine (R01166, EC 3.4.13.18). Catalysed by cytosolic nonspecific dipeptidase: Cndp2 (128865715).
- 3-Oxopropanoate <=> beta-Alanine. beta-Alanine + 2-Oxoglutarate <=> 3-Oxopropanoate + L-Glutamate (R00908, EC 2.6.1.19). Catalysed by 4-aminobutyrate aminotransferase / (S)-3-amino-2-methylpropionate transaminase: Gabat.
- Methylmalonate <=> (R)-Methylmalonyl-CoA. Methylmalonate + CoA + ATP <=> (R)-Methylmalonyl-CoA + AMP + Diphosphate (R03383, EC 6.2.1.-). Catalysed by malonyl-CoA/methylmalonyl-CoA synthetase: Acsf3 (128866904).
- Propanoyl-CoA <=> 2-Methylacetoacetyl-CoA. Propanoyl-CoA + Acetyl-CoA <=> CoA + 2-Methylacetoacetyl-CoA (R00927, EC 2.3.1.16). Catalysed by acetyl-CoA acyltransferase 2: yip2; acetyl-CoA acyltransferase: Mtpbeta.
- Propanoyl-CoA <=> Enzyme N6-(S-propyldihydrolipoyl)lysine. Propanoyl-CoA + Enzyme N6-(dihydrolipoyl)lysine <=> CoA + Enzyme N6-(S-propyldihydrolipoyl)lysine (R10998, EC 2.3.1.168). Catalysed by 2-oxoisovalerate dehydrogenase E2 component (dihydrolipoyl transacylase): Dbct.
- L-Glutamate <=> L-Glutamine. L-Glutamine + H2O <=> L-Glutamate + Ammonia (R00256, EC 3.5.1.2, 6.3.5.5). Catalysed by glutaminase: GLS (128868750); carbamoyl-phosphate synthase / aspartate carbamoyltransferase / dihydroorotase: rudimentary.
- 2-Oxoglutaramate <=> 2-Oxoglutarate. 2-Oxoglutaramate + H2O <=> 2-Oxoglutarate + Ammonia (R00269, EC 3.5.1.3). Catalysed by omega-amidase: 128856099.
- 2-Oxoglutarate <=> L-Glutamate. 2 L-Glutamate + NAD+ <=> L-Glutamine + 2-Oxoglutarate + NADH + H+ (R00093, EC 1.4.1.14). Catalysed by glutamate synthase (NADH): 128859793.
- L-Glutamate <=> (S)-1-Pyrroline-5-carboxylate. (S)-1-Pyrroline-5-carboxylate + NAD+ + 2 H2O <=> L-Glutamate + NADH + H+ (R00707, EC 1.2.1.88). Catalysed by 1-pyrroline-5-carboxylate dehydrogenase: 128855898.
- 2-Oxoglutarate <=> L-Glutamate. L-Glutamate + NAD+ + H2O <=> 2-Oxoglutarate + Ammonia + NADH + H+ (R00243, EC 1.4.1.3). Catalysed by glutamate dehydrogenase (NAD(P)+): bb8, Gdh.
- Glycine + 2-Oxoglutarate <=> Glyoxylate + L-Glutamate. Glycine + H2O + Oxygen <=> Glyoxylate + Ammonia + Hydrogen peroxide (R00366, EC 1.4.3.3). Catalysed by D-amino-acid oxidase: Daao2 (128866005).
- Glyoxylate <=> Glycolate. Glycolate + NADP+ <=> Glyoxylate + NADPH + H+ (R00465, EC 1.1.1.79). Catalysed by glyoxylate/hydroxypyruvate reductase: 128871664.
- (4R)-4-Hydroxy-2-oxoglutarate <=> L-erythro-4-Hydroxyglutamate. L-erythro-4-Hydroxyglutamate + 2-Oxoglutarate <=> (4R)-4-Hydroxy-2-oxoglutarate + L-Glutamate (R05052, EC 2.6.1.1). Catalysed by aspartate aminotransferase, cytoplasmic: Got1; aspartate aminotransferase, mitochondrial: 128865364, 128865365.
- L-erythro-4-Hydroxyglutamate <=> L-1-Pyrroline-3-hydroxy-5-carboxylate. L-1-Pyrroline-3-hydroxy-5-carboxylate + NAD+ + 2 H2O <=> L-erythro-4-Hydroxyglutamate + NADH + H+ (R04444, EC 1.2.1.88). Catalysed by 1-pyrroline-5-carboxylate dehydrogenase: 128855898.
- L-erythro-4-Hydroxyglutamate <=> L-1-Pyrroline-3-hydroxy-5-carboxylate. L-1-Pyrroline-3-hydroxy-5-carboxylate + NADP+ + 2 H2O <=> L-erythro-4-Hydroxyglutamate + NADPH + H+ (R04445, EC 1.2.1.88). Catalysed by 1-pyrroline-5-carboxylate dehydrogenase: 128855898.
- L-erythro-4-Hydroxyglutamate <=> L-4-Hydroxyglutamate semialdehyde. L-erythro-4-Hydroxyglutamate + NADH + H+ <=> L-4-Hydroxyglutamate semialdehyde + NAD+ + H2O (R05051, EC 1.2.1.88). Catalysed by 1-pyrroline-5-carboxylate dehydrogenase: 128855898.
- L-Serine + Glyoxylate <=> Glycine + Hydroxypyruvate. L-Serine + Pyruvate <=> Hydroxypyruvate + L-Alanine (R00585, EC 2.6.1.51). Catalysed by alanine-glyoxylate transaminase / serine-glyoxylate transaminase / serine-pyruvate transaminase: Agxt.
- Pyridoxine <=> Pyridoxine phosphate. ATP + Pyridoxine <=> ADP + Pyridoxine phosphate (R01909, EC 2.7.1.35). Catalysed by pyridoxine kinase: 128859707.
- Pyridoxine <=> Pyridoxine phosphate. Pyridoxine + Orthophosphate <=> Pyridoxine phosphate + H2O (R01911, EC 3.1.3.74). Catalysed by pyridoxal phosphate phosphatase PHOSPHO2: 128859294, 128859299, 128862492.

This pathway is Metabolic pathways - Anastrepha ludens (Mexican fruit fly).
KEGG pathway alud01100
